Folate Biosynthesis in Elusimicrobium minutum Pei191
Subsystem of Elusimicrobium minutum Pei191 SEED model (ModelSEED/ProjectNotebooks), a genome-scale metabolic model of Elusimicrobium minutum Pei191. It holds 15 reactions and 9 genes.

1. 2'-Deoxyinosine-5'-triphosphate pyrophosphohydrolase, EC 3.6.1.19
   H2O + dITP -> PPi + dIMP  (cytosol)
   Genes: peg.63

2. 2-Amino-4-hydroxy-6-hydroxymethyl-7,8-dihydropteridine:4-, EC 2.5.1.15
   ABEE + 6-hydroxymethyl dihydropterin <-> H2O + Dihydropteroate  (cytosol)
   Genes: peg.657

3. 7,8-dihydropteroate:L-glutamate ligase (ADP-forming), EC 6.3.2.12
   ATP + L-Glutamate + Dihydropteroate -> ADP + Phosphate + H+ + Dihydrofolate  (cytosol)
   Genes: peg.1145

4. Uridine triphosphate pyrophosphohydrolase, EC 3.6.1.8
   H2O + UTP -> PPi + UMP  (cytosol)
   Genes: peg.63

5. dUTP nucleotidohydrolase, EC 3.6.1.19
   H2O + dUTP -> PPi + dUMP  (cytosol)
   Genes: peg.571 or peg.63

6. 2'-Deoxyguanosine 5'-triphosphate pyrophosphohydrolase, EC 3.6.1.19
   H2O + dGTP -> PPi + dGMP  (cytosol)
   Genes: peg.63

7. 5,10-Methylenetetrahydrofolate:glycine hydroxymethyltransferase, EC 2.1.2.1
   H2O + Glycine + 5-10-Methylenetetrahydrofolate <-> L-Serine + Tetrahydrofolate  (cytosol)
   Genes: peg.1521

8. Tetrahydrofolate:L-glutamate gamma-ligase (ADP-forming), EC 6.3.2.17
   ATP + L-Glutamate + Tetrahydrofolate -> ADP + Phosphate + H+ + THF-L-glutamate  (cytosol)
   Genes: peg.1145 or peg.59

9. Formate:tetrahydrofolate ligase (ADP-forming), EC 3.5.4.9
   ATP + Formate + Tetrahydrofolate <-> ADP + Phosphate + 10-Formyltetrahydrofolate  (cytosol)
   Genes: peg.1102

10. XTP pyrophosphohydrolase, EC 3.6.1.19
   H2O + XTP -> PPi + XMP  (cytosol)
   Genes: peg.63

11. 5,10-methylenetetrahydrofolate:NADP+ oxidoreductase, EC 1.5.1.5
   NADP + 5-10-Methylenetetrahydrofolate <-> NADPH + 5-10-Methenyltetrahydrofolate  (cytosol)
   Genes: peg.267

12. Guanosine 5'-triphosphate pyrophosphohydrolase, EC 3.6.1.8
   H2O + GTP -> PPi + GMP  (cytosol)
   Genes: peg.63

13. ATP:2-amino-4-hydroxy-6-hydroxymethyl-7,8-dihydropteridine, EC 2.7.6.3
   ATP + 6-hydroxymethyl dihydropterin <-> AMP + 2-Amino-4-hydroxy-6-hydroxymethyl-7-8-dihydropteridinediphosphate  (cytosol)
   Genes: peg.797

14. 2-Amino-4-hydroxy-6-hydroxymethyl-7,8-dihydropteridine-, EC 2.5.1.15
   ABEE + 2-Amino-4-hydroxy-6-hydroxymethyl-7-8-dihydropteridinediphosphate -> PPi + Dihydropteroate  (cytosol)
   Genes: peg.657

15. Inosine 5'-triphosphate pyrophosphohydrolase, EC 3.6.1.8
   H2O + ITP -> PPi + IMP  (cytosol)
   Genes: peg.63